One subsystem of Allomuricauda_algicola (AuReMe/HoloInteract), a genome-scale metabolic model of Flagellimonas algicola: 3 reactions and 2 genes.

- L-ornithine + 2-oxoglutarate <=> L-glutamate + L-glutamate-5-semialdehyde in the cytosol. Ornithine--oxo-glutarate aminotransferase, encoded by FGG15_RS00075.
- H+ + H2O + (S)-1-pyrroline-5-carboxylate <=> L-glutamate-5-semialdehyde in the cytosol. L-glutamate 5-semialdehyde dehydratase (spontaneous), no gene assigned.
- (S)-1-pyrroline-5-carboxylate + NAD(P)H + 2 H+ => L-proline + NAD(P)+ in the cytosol. pyrroline-5-carboxylate reductase, encoded by FGG15_RS15145.

Subsystem: L-proline biosynthesis III